menaquinol-6 biosynthesis in an organism or community that the file does not name
Subsystem of SGB_006 (petemeng/metagenomics-best-practices), a genome-scale metabolic model of an organism or community that the file does not name. It holds 3 reactions and 1 gene.

1. rxn04674, EC 2.1.1.163
   S-Adenosyl-L-methionine + Demethylphylloquinone => H+ + S-Adenosyl-homocysteine + Vitamin K1  (cytosol)
   Genes: SGB_006__k141_14946_12

2. S-adenosylmethione:2-demthylmenaquinole methyltransferase (menaquinone 8), EC 2.1.1.163
   S-Adenosyl-L-methionine + 2-Demethylmenaquinol 8 => H+ + S-Adenosyl-homocysteine + Menaquinol 8  (cytosol)
   Genes: SGB_006__k141_14946_12

3. RXN-9220, EC 2.1.1.163
   S-Adenosyl-L-methionine + 2-[(2E,6E,10E,14E,18E)-3,7,11,15,19,23-hexamethyltetracosa-2,6,10,14,18,22-hexaen-1-yl]naphthalene-1,4-diol => H+ + S-Adenosyl-homocysteine + Menaquinol6  (cytosol)
   Genes: SGB_006__k141_14946_12